Metabolism of xenobiotics by cytochrome P450 in Streptococcus pneumoniae TCH8431/19A
Subsystem of 525381.4 (emmamglass/PATHGENN), a genome-scale metabolic model of Streptococcus pneumoniae TCH8431/19A. It holds 20 reactions and 6 genes.
The model file names no subsystems; reactions are grouped by the subsystem or pathway that their identifiers have in BiGG, VMH, KEGG or MetaCyc, so a group may be only a fragment of its pathway.
The model names genes by KEGG entries, such as sas:SAS0873. These are probably homologs, not this organism's own genes.

1. glutathione-S-transferase (rxn16246_c), EC 2.5.1.18
   GSH + 2,3-Epoxyaflatoxin B1 <=> Aflatoxin B1exo-8,9-epoxide-GSH  (cytosol)
   Genes: sas:SAS0873 or abs:AZOBR_p1130155 or sjp:SJA_C1-19860

2. 1,1-Dichloroethylene-Epoxide:Glutathione S-(Chloroepoxyethyl)Transferase [2-(S-Glutathionyl)Acetyl-Chloride-Forming] (rxn04895_c), EC 2.5.1.18
   2,2-Dichlorooxirane + GSH <=> 2-(S-Glutathionyl)acetyl chloride + Cl- + H+  (cytosol)
   Genes: sas:SAS0873 or abs:AZOBR_p1130155 or sjp:SJA_C1-19860

3. Trichloroethene:Glutathione S-(1,2-Dichlorovinyl)Transferase (rxn04903_c), EC 2.5.1.18
   TCE + GSH <=> DCVG + H+ + Cl-  (cytosol)
   Genes: sas:SAS0873 or abs:AZOBR_p1130155 or sjp:SJA_C1-19860

4. 2-(S-Glutathionyl)Acetyl-Chloride:Glutathione 2-(S-Glutathionyl)Acetyltransferase (rxn07181_c), EC 2.5.1.18
   GSH + 2-(S-Glutathionyl)acetyl chloride <=> 2-(S-Glutathionyl)acetyl glutathione + H+ + Cl-  (cytosol)
   Genes: sas:SAS0873 or abs:AZOBR_p1130155 or sjp:SJA_C1-19860

5. Chloroacetyl-Chloride:Glutathione S-Chloroacetyltransferase (rxn04896_c), EC 2.5.1.18
   Chloroacetyl chloride + GSH <=> S-(2-Chloroacetyl)glutathione + H+ + Cl-  (cytosol)
   Genes: sas:SAS0873 or abs:AZOBR_p1130155 or sjp:SJA_C1-19860

6. 1-Nitro-5-Hydroxy-6-Glutathionyl-5,6-Dihydronaphthalene Glutathione-Lyase (Epoxide-Forming) (rxn04832_c), EC 2.5.1.18
   1-Nitronaphthalene-5,6-oxide + GSH <=> 1-Nitro-5-hydroxy-6-glutathionyl-5,6-dihydronaphthalene  (cytosol)
   Genes: sas:SAS0873 or abs:AZOBR_p1130155 or sjp:SJA_C1-19860

7. 1-Nitro-7-Hydroxy-8-Glutathionyl-7,8-Dihydronaphthalene Glutathione-Lyase (Epoxide-Forming) (rxn04830_c), EC 2.5.1.18
   1-Nitronaphthalene-7,8-oxide + GSH <=> 1-Nitro-7-hydroxy-8-glutathionyl-7,8-dihydronaphthalene  (cytosol)
   Genes: sas:SAS0873 or abs:AZOBR_p1130155 or sjp:SJA_C1-19860

8. 2,3-Dihydro-2-S-Glutathionyl-3-Hydroxy Bromobenzene Glutathione-Lyase (Epoxide-Forming) (rxn04873_c), EC 2.5.1.18
   Bromobenzene-2,3-oxide + GSH <=> 2,3-Dihydro-2-S-glutathionyl-3-hydroxy bromobenzene  (cytosol)
   Genes: sas:SAS0873 or abs:AZOBR_p1130155 or sjp:SJA_C1-19860

9. 7,8-dihydro-7-hydroxy-8-S-glutathionyl-benzo[a]pyrene hydrolase (rxn15652_c), EC 2.5.1.18
   Benzo[a]pyrene-cis-7,8-dihydrodiol + GSH <=> 7,8-Dihydro-7-hydroxy-8-S-glutathionyl-benzo[a]pyrene + H2O  (cytosol)
   Genes: sas:SAS0873 or abs:AZOBR_p1130155 or sjp:SJA_C1-19860

10. (1S)-Hydroxy-(2S)-Glutathionyl-1,2-Dihydronaphthalene Glutathione-Lyase (Epoxide-Forming) (rxn04811_c), EC 2.5.1.18
   (1S,2R)-Naphthalene epoxide + GSH <=> (1S)-Hydroxy-(2S)-glutathionyl-1,2-dihydronaphthalene  (cytosol)
   Genes: sas:SAS0873 or abs:AZOBR_p1130155 or sjp:SJA_C1-19860

11. S-(2,2-Dichloro-1-Hydroxy)Ethyl-Glutathione 2,2-Dichloroacetaldehyde-Lyase (Glutathione-Forming) (rxn04894_c), EC 2.5.1.18
   2,2-Dichloroacetaldehyde + GSH <=> S-(2,2-Dichloro-1-hydroxy)ethyl glutathione  (cytosol)
   Genes: sas:SAS0873 or abs:AZOBR_p1130155 or sjp:SJA_C1-19860

12. 4,5-Dihydro-4-Hydroxy-5-S-Glutathionyl-Benzo[A]Pyrene Glutathione-Lyase (Epoxide-Forming) (rxn04886_c), EC 2.5.1.18
   Benzo[a]pyrene-4,5-oxide + GSH <=> 4,5-Dihydro-4-hydroxy-5-S-glutathionyl-benzo[a]pyrene  (cytosol)
   Genes: sas:SAS0873 or abs:AZOBR_p1130155 or sjp:SJA_C1-19860

13. 2-Bromoacetaldehyde:Glutathione S-(Formylmethyl)Transferase (rxn31883_c), EC 2.5.1.18
   2-Bromoacetaldehyde + GSH <=> HBr + S-(Formylmethyl)glutathione + H+  (cytosol)
   Genes: sas:SAS0873 or abs:AZOBR_p1130155 or sjp:SJA_C1-19860

14. 1,2-Dibromoethane:Glutathione Ethylenetransferase (rxn32152_c), EC 2.5.1.18
   1,2-Dibromoethane + GSH <=> Glutathione episulfonium ion + H+ + 2 HBr  (cytosol)
   Genes: sas:SAS0873 or abs:AZOBR_p1130155 or sjp:SJA_C1-19860

15. (1R)-Glutathionyl-(2R)-Hydroxy-1,2-Dihydronaphthalene Glutathione-Lyase (Epoxide-Forming) (rxn04810_c), EC 2.5.1.18
   GSH + (1S,2R)-Naphthalene epoxide <=> (1R)-Glutathionyl-(2R)-hydroxy-1,2-dihydronaphthalene  (cytosol)
   Genes: sas:SAS0873 or abs:AZOBR_p1130155 or sjp:SJA_C1-19860

16. 3,4-Dihydro-3-Hydroxy-4-S-Glutathionyl Bromobenzene Glutathione-Lyase (Epoxide-Forming) (rxn04872_c), EC 2.5.1.18
   Bromobenzene-3,4-oxide + GSH <=> 3,4-Dihydro-3-hydroxy-4-S-glutathionyl bromobenzene  (cytosol)
   Genes: sas:SAS0873 or abs:AZOBR_p1130155 or sjp:SJA_C1-19860

17. 1-Nitro-5-Glutathionyl-6-Hydroxy-5,6-Dihydronaphthalene Glutathione-Lyase (Epoxide-Forming) (rxn04833_c), EC 2.5.1.18
   GSH + 1-Nitronaphthalene-5,6-oxide <=> 1-Nitro-5-glutathionyl-6-hydroxy-5,6-dihydronaphthalene  (cytosol)
   Genes: sas:SAS0873 or abs:AZOBR_p1130155 or sjp:SJA_C1-19860

18. (1R)-Hydroxy-(2R)-Glutathionyl-1,2-Dihydronaphthalene Glutathione-Lyase (Epoxide-Forming) (rxn04809_c), EC 2.5.1.18
   (1R,2S)-Naphthalene epoxide + GSH <=> (1R)-Hydroxy-(2R)-glutathionyl-1,2-dihydronaphthalene  (cytosol)
   Genes: sas:SAS0873 or abs:AZOBR_p1130155 or sjp:SJA_C1-19860

19. 1-Nitro-7-Glutathionyl-8-Hydroxy-7,8-Dihydronaphthalene Glutathione-Lyase (Epoxide-Forming) (rxn04831_c), EC 2.5.1.18
   GSH + 1-Nitronaphthalene-7,8-oxide <=> 1-Nitro-7-glutathionyl-8-hydroxy-7,8-dihydronaphthalene  (cytosol)
   Genes: sas:SAS0873 or abs:AZOBR_p1130155 or sjp:SJA_C1-19860

20. Trichloroethanol:NAD+ oxidoreductase (rxn32682_c), EC 1.1.1.1
   Chloral hydrate + NADH + H+ <=> Trichloroethanol + H2O + NAD  (cytosol)
   Genes: spn:SP_1855 or sne:SPN23F02730 or std:SPPN_10495